Drug metabolism - other enzymes in Gardnerella vaginalis
Subsystem of 2702.495 (emmamglass/bacterialvaginosis_interactions), a genome-scale metabolic model of Gardnerella vaginalis. It holds 6 reactions and 7 genes.
The model file names no subsystems; reactions are grouped by the subsystem or pathway that their identifiers have in BiGG, VMH, KEGG or MetaCyc, so a group may be only a fragment of its pathway.
Identifiers like gva:HMPREF0424_1133 are KEGG genes, often of other species, which seem to stand in for this genome's matching genes.

reaction | equation | compartment | EC | gene rule | PMID
rxn11766_c: 6-Methylthiopurine 5'-Monophosphate Ribonucleotide:Diphosphate Phospho-D-Ribosyltransferase | 6-Methylmercaptopurine + PRPP <-> 6-Methylthioinosine-5'-monophosphate + PPi + H+ | cytosol | 2.4.2.8 | gva:HMPREF0424_1133 | -
rxn11765_c: 6-Thioinosine 5'-Monophosphate:Diphosphate Phospho-D-Ribosyltransferase | Mercaptopurine + PRPP <-> 6-Thioinosine 5'-monophosphate + PPi + H+ | cytosol | 2.4.2.8 | gva:HMPREF0424_1133 | -
rxn11768_c: 6-thioinosine 5'-monophosphate:NAD+ oxidoreductase | NAD + 6-Thioinosine 5'-monophosphate + H2O <-> 6-Thioxanthine 5'-monophosphate + NADH + H+ | cytosol | 1.1.1.205 | bed:BTURN675_524 or gva:HMPREF0424_0814 or actw:F7P10_25440 or gva:HMPREF0424_1082 | -
rxn11772_c: 6-Thioxanthine 5'-Monophosphate:L-Glutamine Amido-Ligase (Amp-Forming) | L-Glutamine + H2O + ATP + 6-Thioxanthine 5'-monophosphate <-> 6-Thioguanosine monophosphate + L-Glutamate + PPi + AMP + 3 H+ | cytosol | 6.3.5.2 | gva:HMPREF0424_0626 | -
rxn11773_c: 6-Thioguanosine Monophosphate:Diphosphate Phospho-D-Ribosyltransferase | Thioguanine + PRPP <-> PPi + H+ + 6-Thioguanosine monophosphate | cytosol | 2.4.2.8 | gva:HMPREF0424_1133 | -
rxn11757_c: 5-fluorouridine:phosphate alpha-D-ribosyltransferase | 5-FU + Ribose 1-phosphate -> 5-Fluorouridine + Phosphate | cytosol | 2.4.2.3 | atm:ANT_25940 | -